Arnold2014_fum2_Cntl_Loopless_100220 (HAHerrmann/FluxSamplingCol0Fum2): maintenance
Organism: Arabidopsis thaliana
3 reactions.

1. Maintenance
   H2O, water + ATP => Orthophosphate + H+, proton + ADP  (cytosol) Closed in the default model.

2. Maintenance
   H2O, water + ATP => ADP + H+, proton + Orthophosphate  (chloroplast)

3. Maintenance
   H2O, water + ATP => H+, proton + Orthophosphate + ADP  (mitochondrion)